PlantCoreMetabolism v2.0.0 (cropsinsilico/tissue-specific-FBA-models): C4photosyntheticcarbonassimilationcycle
Organism: an organism or community that the file does not name
5 reactions.

reaction | equation | compartment | EC | gene rule | PMID
MALIC-NADP-RXN:Malate dehydrogenase (oxaloacetate decarboxylating) (NADP+) | L-Malate + NADP -> Pyruvate + CARBON-DIOXIDE + NADPH | plastid | 1.1.1.40 | - | -
PYRUVATEORTHOPHOSPHATE-DIKINASE-RXN:Pyruvate,phosphate dikinase | 0.1 aATP + Pi + 0.9 ATP + Pyruvate -> AMP + 0.55 PPi + PHOSPHO-ENOL-PYRUVATE + 1.55 H+ + 0.45 bPPI | plastid | 2.7.9.1 | - | -
MALIC-NADP-RXN:Malate dehydrogenase (oxaloacetate decarboxylating) (NADP+) | L-Malate + NADP -> CARBON-DIOXIDE + NADPH + Pyruvate | cytoplasm | 1.1.1.40 | - | -
PYRUVATEORTHOPHOSPHATE-DIKINASE-RXN:Pyruvate,phosphate dikinase | 0.35 aATP + 0.3 aPi + 0.7 Pi + 0.65 ATP + Pyruvate -> 0.65 PPi + AMP + 1.3 H+ + 0.35 aPPI + PHOSPHO-ENOL-PYRUVATE | cytoplasm | 2.7.9.1 | - | -
PEPCARBOX-RXN:Phosphoenolpyruvate carboxylase | H2CO3 + 0.3 H+ + PHOSPHO-ENOL-PYRUVATE -> 0.3 aPi + OXALACETIC_ACID + 0.7 Pi | cytoplasm | 4.1.1.31 | - | -